Phenylalanine, tyrosine and tryptophan biosynthesis - Buchnera aphidicola 5A (Acyrthosiphon pisum)
KEGG pathway bap00400
Organism: Buchnera aphidicola 5A (Acyrthosiphon pisum) (Prokaryotes > Bacteria > Enterobacteria > Buchnera)
Projected from a reference pathway through KEGG orthologs, so not all of it need apply to this organism.
Class: Metabolism > Amino acid metabolism

[Shikimate pathway, phosphoenolpyruvate + erythrose-4P => chorismate (module M00022, complete in this genome)]
1. Phosphoenolpyruvate + D-Erythrose 4-phosphate => 2-Dehydro-3-deoxy-D-arabino-heptonate 7-phosphate. Phosphoenolpyruvate + D-Erythrose 4-phosphate + H2O <=> 2-Dehydro-3-deoxy-D-arabino-heptonate 7-phosphate + Orthophosphate (R01826, EC 2.5.1.54). Catalysed by 3-deoxy-7-phosphoheptulonate synthase: aroH (BUAP5A_122).
2. 2-Dehydro-3-deoxy-D-arabino-heptonate 7-phosphate => 3-Dehydroquinate. 2-Dehydro-3-deoxy-D-arabino-heptonate 7-phosphate <=> 3-Dehydroquinate + Orthophosphate (R03083, EC 4.2.3.4). Catalysed by 3-dehydroquinate synthase: aroB (BUAP5A_531).
3. 3-Dehydroquinate <=> 3-Dehydroshikimate. 3-Dehydroquinate <=> 3-Dehydroshikimate + H2O (R03084, EC 4.2.1.10). Catalysed by 3-dehydroquinate dehydratase II: aroD (BUAP5A_392).
4. 3-Dehydroshikimate <=> Shikimate. Shikimate + NADP+ <=> 3-Dehydroshikimate + NADPH + H+ (R02413, EC 1.1.1.25). Catalysed by shikimate dehydrogenase: aroE (BUAP5A_486).
5. Shikimate => Shikimate 3-phosphate. ATP + Shikimate <=> ADP + Shikimate 3-phosphate (R02412, EC 2.7.1.71). Catalysed by shikimate kinase: aroK (BUAP5A_532).
6. Shikimate 3-phosphate <=> 5-O-(1-Carboxyvinyl)-3-phosphoshikimate. Phosphoenolpyruvate + Shikimate 3-phosphate <=> Orthophosphate + 5-O-(1-Carboxyvinyl)-3-phosphoshikimate (R03460, EC 2.5.1.19). Catalysed by 3-phosphoshikimate 1-carboxyvinyltransferase: aroA (BUAP5A_304).
7. 5-O-(1-Carboxyvinyl)-3-phosphoshikimate => Chorismate. 5-O-(1-Carboxyvinyl)-3-phosphoshikimate <=> Chorismate + Orthophosphate (R01714, EC 4.2.3.5). Catalysed by chorismate synthase: aroC (BUAP5A_095).

[Further reactions]
- Anthranilate <=> N-(5-Phospho-D-ribosyl)anthranilate. N-(5-Phospho-D-ribosyl)anthranilate + Diphosphate <=> Anthranilate + 5-Phospho-alpha-D-ribose 1-diphosphate (R01073, EC 2.4.2.18). Catalysed by anthranilate phosphoribosyltransferase: trpD (BUAP5A_275).
- N-(5-Phospho-D-ribosyl)anthranilate <=> 1-(2-Carboxyphenylamino)-1-deoxy-D-ribulose 5-phosphate (R03509, EC 5.3.1.24). Catalysed by indole-3-glycerol phosphate synthase / phosphoribosylanthranilate isomerase: trpC (BUAP5A_274).
- 1-(2-Carboxyphenylamino)-1-deoxy-D-ribulose 5-phosphate <=> Indoleglycerol phosphate. 1-(2-Carboxyphenylamino)-1-deoxy-D-ribulose 5-phosphate <=> Indoleglycerol phosphate + CO2 + H2O (R03508, EC 4.1.1.48). Catalysed by indole-3-glycerol phosphate synthase / phosphoribosylanthranilate isomerase: trpC.
- Indoleglycerol phosphate <=> L-Tryptophan. L-Serine + Indoleglycerol phosphate <=> L-Tryptophan + D-Glyceraldehyde 3-phosphate + H2O (R02722, EC 4.2.1.20). Catalysed by tryptophan synthase alpha chain: trpA (BUAP5A_272).
- Chorismate <=> Prephenate (R01715, EC 5.4.99.5). Catalysed by chorismate mutase / prephenate dehydratase: pheA (BUAP5A_385).
- Prephenate => Phenylpyruvate. Prephenate <=> Phenylpyruvate + H2O + CO2 (R01373, EC 4.2.1.51). Catalysed by chorismate mutase / prephenate dehydratase: pheA.
- Phenylpyruvate <=> L-Phenylalanine. L-Phenylalanine + 2-Oxoglutarate <=> Phenylpyruvate + L-Glutamate (R00694, EC 2.6.1.9). Catalysed by histidinol-phosphate aminotransferase: hisC (BUAP5A_099).
- 3-(4-Hydroxyphenyl)pyruvate <=> L-Tyrosine. L-Tyrosine + 2-Oxoglutarate <=> 3-(4-Hydroxyphenyl)pyruvate + L-Glutamate (R00734, EC 2.6.1.9). Catalysed by histidinol-phosphate aminotransferase: hisC.
- L-Arogenate => L-Phenylalanine. L-Arogenate <=> L-Phenylalanine + H2O + CO2 (R00691, EC 4.2.1.51). Catalysed by chorismate mutase / prephenate dehydratase: pheA.
- Indoleglycerol phosphate <=> Indole. Indoleglycerol phosphate <=> Indole + D-Glyceraldehyde 3-phosphate (R02340, EC 4.2.1.20). Catalysed by tryptophan synthase alpha chain: trpA.
- Indole => L-Tryptophan. L-Serine + Indole <=> L-Tryptophan + H2O (R00674, EC 4.2.1.20). Catalysed by tryptophan synthase alpha chain: trpA.

[Modules complete in this genome]
- Shikimate pathway, phosphoenolpyruvate + erythrose-4P => chorismate (M00022)
